One subsystem of AGORA2 Streptococcus pneumoniae PNI0006, a genome-scale metabolic model of Streptococcus pneumoniae PNI0006, version 2.01: 22 reactions and 15 genes.

1. Carbamoyl-Phosphate Synthase (Glutamine-Hydrolysing), EC 6.3.5.5
   2 ATP + L-glutamine + Water + Bicarbonate → 2 ADP + Carbamoyl phosphate + L-glutamate + 2 proton + hydrogenphosphate  (cytosol)
   Genes: 1159088.3.1247_1.peg or 1159088.3.1248_4.peg

2. aspartate carbamoyltransferase, EC 2.1.3.2
   L-aspartate + Carbamoyl phosphate → N-Carbamoyl-L-aspartate + proton + hydrogenphosphate  (cytosol)
   Genes: 1159088.3.1249_5.peg

3. Dihydroorotase, EC 3.5.2.3
   (S)-dihydroorotate + Water ⇌ N-Carbamoyl-L-aspartate + proton  (cytosol)
   Genes: 1159088.3.1145_6.peg

4. CTP Synthase (Glutamine), EC 6.3.4.2
   ATP + L-glutamine + Water + UTP → ADP + CTP + L-glutamate + 2 proton + hydrogenphosphate  (cytosol)
   Genes: 1159088.3.503_19.peg

5. Fumarate dependent DHORD, EC 1.3.98.1
   (S)-dihydroorotate + Fumarate → Orotate + Succinate  (cytosol)
   Genes: 1159088.3.751_9.peg

6. Orotidine-5-phosphate pyrophosphate phosphoribosyltransferase, EC 2.4.2.10
   Orotate + 5-Phospho-alpha-D-ribose 1-diphosphate → Orotidine 5-phosphate + Diphosphate  (cytosol)
   Genes: 1159088.3.692_13.peg

7. Orotidine-5-Phosphate Decarboxylase, EC 4.1.1.23
   proton + Orotidine 5-phosphate → Carbon dioxide + UMP  (cytosol)
   Genes: 1159088.3.691_14.peg

8. Uridine Kinase (ATP:Uridine), EC 2.7.1.213, 2.7.1.48
   ATP + Uridine → ADP + proton + UMP  (cytosol)
   Genes: PNI0006_RS08835

9. cytidine kinase (dCTP:Cytidine), EC 2.7.1.48
   Cytidine + dCTP → CMP + dCDP + proton  (cytosol)
   Genes: PNI0006_RS08835

10. cytidine kinase (dUTP:Cytidine), EC 2.7.1.48
   Cytidine + dUTP → CMP + dUDP + proton  (cytosol)
   Genes: PNI0006_RS08835

11. cytidine kinase (dATP:Cytidine), EC 2.7.1.48
   Cytidine + dATP → CMP + dADP + proton  (cytosol)
   Genes: PNI0006_RS08835

12. cytidine kinase (dGTP:Cytidine), EC 2.7.1.48
   Cytidine + dGTP → CMP + dGDP + proton  (cytosol)
   Genes: PNI0006_RS08835

13. cytidine kinase (dTTP:Cytidine), EC 2.7.1.48
   Cytidine + dTTP → CMP + dTDP + proton  (cytosol)
   Genes: PNI0006_RS08835

14. uridine kinase (GTP:Uridine), EC 2.7.1.48
   GTP + Uridine → GDP + proton + UMP  (cytosol)
   Genes: PNI0006_RS08835

15. uridine kinase (ITP:Uridine), EC 2.7.1.48
   ITP(3-) + Uridine → proton + IDP(3-) + UMP  (cytosol)
   Genes: PNI0006_RS08835

16. uridine kinase (UTP:Uridine), EC 2.7.1.48
   Uridine + UTP → proton + UDP + UMP  (cytosol)
   Genes: PNI0006_RS08835

17. uridine kinase (dCTP:Uridine), EC 2.7.1.48
   dCTP + Uridine → dCDP + proton + UMP  (cytosol)
   Genes: PNI0006_RS08835

18. uridine kinase (dUTP:Uridine), EC 2.7.1.48
   dUTP + Uridine → dUDP + proton + UMP  (cytosol)
   Genes: PNI0006_RS08835

19. uridine kinase (dATP:Uridine), EC 2.7.1.48
   dATP + Uridine → dADP + proton + UMP  (cytosol)
   Genes: PNI0006_RS08835

20. uridine kinase (dGTP:Uridine), EC 2.7.1.48
   dGTP + Uridine → dGDP + proton + UMP  (cytosol)
   Genes: PNI0006_RS08835

21. uridine kinase (dTTP:Uridine), EC 2.7.1.48
   dTTP + Uridine → dTDP + proton + UMP  (cytosol)
   Genes: PNI0006_RS08835

22. yUMP synthetase, EC 4.2.1.70
   alpha-D-Ribose 5-phosphate + uracil ⇌ Water + Pseudouridine 5-phosphate  (cytosol)
   Genes: (PNI0006_RS08845 and PNI0006_RS10550) or (PNI0006_RS11800 and unknown genes and PNI0006_RS07550 and (PNI0006_RS04620 or PNI0006_RS06375))

Genes: 1159088.3.1249_5.peg, 1159088.3.1247_1.peg, 1159088.3.1248_4.peg, 1159088.3.503_19.peg, 1159088.3.751_9.peg, 1159088.3.1145_6.peg, 1159088.3.691_14.peg, 1159088.3.692_13.peg, PNI0006_RS08835, PNI0006_RS08845, PNI0006_RS10550, PNI0006_RS11800, PNI0006_RS07550, PNI0006_RS04620, PNI0006_RS06375

Subsystem: Pyrimidine synthesis